Path2Models BMID000000140422: Aflatoxin biosynthesis
Organism: Frateuria aurantia (strain ATCC 33424 / DSM 6220 / NBRC 3245 / NCIMB 13370)
1 reaction and 4 genes.
The model assigns no subsystems; reactions are grouped by the KEGG pathway of their KEGG reaction, so a group may be only a fragment of its pathway. Arrows are two-way because the pipeline did not curate directions.

reaction | equation | compartment | EC | gene rule | PMID
MNXR358_i: Acetyl-CoA:carbon-dioxide ligase (ADP-forming) | H(+) + malonyl-CoA(5-) + ADP + phosphate ⇌ acetyl-CoA(4-) + ATP + bicarbonate | intracellular | 6.4.1.2 | Fraau_0707 or Fraau_0919 or Fraau_2937 or Fraau_2938 | -

Genes: Fraau_0707, Fraau_0919, Fraau_2937, Fraau_2938